Quorum sensing - Paenibacillus sp. Y412MC10
KEGG pathway gym02024
Organism: Paenibacillus sp. Y412MC10 (Prokaryotes > Bacteria > Bacilli > Paenibacillus)
Projected from a reference pathway through KEGG orthologs, so not all of it need apply to this organism.
Class: Cellular Processes > Cellular community - prokaryotes

Interactions and regulation (reference wiring, genes placed by orthology)
  GYMC10_0126 [spo0F] activates GYMC10_2115 [spo0A] by phosphorylation.
  GYMC10_3455 [nisK]/GYMC10_4753 [nisK] activates GYMC10_3454 [nisR]/GYMC10_4752 [nisR] by phosphorylation.
  GYMC10_3454 [nisR]/GYMC10_4752 [nisR] induces expression of GYMC10_3455 [nisK]/GYMC10_4753 [nisK] and GYMC10_3454 [nisR]/GYMC10_4752 [nisR].

Genes
  GYMC10_2353: RNA chaperone Hfq [K03666]
  GYMC10_2209: anthranilate synthase component I [K01657; EC 4.1.3.27]
  GYMC10_0283: Pectate lyase/Amb allergen [K01728; EC 4.2.2.2]
  GYMC10_3035: Pectate lyase [K01728; EC 4.2.2.2]
  GYMC10_3050: Pectate lyase/Amb allergen [K01728; EC 4.2.2.2]
  GYMC10_1275: metallophosphoesterase [K20276]
  GYMC10_4794: legume lectin beta domain protein [K20276]
  GYMC10_6262: conserved repeat domain protein [K20276]
  GYMC10_0263: AMP-dependent synthetase and ligase [K01897; EC 6.2.1.3]
  GYMC10_0391: transcriptional regulator, Crp/Fnr family [K10914]
  GYMC10_2042: putative transcriptional regulator, Crp/Fnr family [K10914]
  GYMC10_1236: Mannan endo-1,4-beta-mannosidase [K01218; EC 3.2.1.78]
  GYMC10_2150: riboflavin biosynthesis protein RibD [K11752; EC 3.5.4.26, 1.1.1.193]
  GYMC10_2558: protein of unknown function DUF606 [K09936]
  GYMC10_2560: protein of unknown function DUF606 [K09936]
  GYMC10_1887: Accessory protein regulator B [K07813]
  GYMC10_1800: extracellular solute-binding protein family 5 [K15580]
  GYMC10_1801: binding-protein-dependent transport systems inner membrane component [K15581]
  GYMC10_1802: binding-protein-dependent transport systems inner membrane component [K15582]
  GYMC10_1803: oligopeptide/dipeptide ABC transporter, ATPase subunit [K15583]
  GYMC10_1804: ABC transporter related protein [K10823]
  GYMC10_0357: extracellular solute-binding protein family 5 [K02035]
  GYMC10_0415: extracellular solute-binding protein family 5 [K02035]
  GYMC10_1240: extracellular solute-binding protein family 5 [K02035]
  GYMC10_1303: extracellular solute-binding protein family 5 [K02035]
  GYMC10_1361: extracellular solute-binding protein family 5 [K02035]
  GYMC10_3106: extracellular solute-binding protein family 5 [K02035]
  GYMC10_3375: extracellular solute-binding protein family 5 [K02035]
  GYMC10_6317: extracellular solute-binding protein family 5 [K02035]
  GYMC10_0358: binding-protein-dependent transport systems inner membrane component [K02033]
  GYMC10_0413: binding-protein-dependent transport systems inner membrane component [K02033]
  GYMC10_1242: binding-protein-dependent transport systems inner membrane component [K02033]
  GYMC10_1304: binding-protein-dependent transport systems inner membrane component [K02033]
  GYMC10_1362: binding-protein-dependent transport systems inner membrane component [K02033]
  GYMC10_3105: binding-protein-dependent transport systems inner membrane component [K02033]
  GYMC10_3374: binding-protein-dependent transport systems inner membrane component [K02033]
  GYMC10_6060: binding-protein-dependent transport systems inner membrane component [K02033]
  GYMC10_6316: binding-protein-dependent transport systems inner membrane component [K02033]
  GYMC10_0359: binding-protein-dependent transport systems inner membrane component [K02034]
  GYMC10_0414: binding-protein-dependent transport systems inner membrane component [K02034]
  GYMC10_1241: binding-protein-dependent transport systems inner membrane component [K02034]
  GYMC10_1305: binding-protein-dependent transport systems inner membrane component [K02034]
  GYMC10_1363: binding-protein-dependent transport systems inner membrane component [K02034]
  GYMC10_3104: binding-protein-dependent transport systems inner membrane component [K02034]
  GYMC10_3373: binding-protein-dependent transport systems inner membrane component [K02034]
  GYMC10_6059: binding-protein-dependent transport systems inner membrane component [K02034]
  GYMC10_6315: binding-protein-dependent transport systems inner membrane component [K02034]
  GYMC10_0360: oligopeptide/dipeptide ABC transporter, ATPase subunit [K02031]
  GYMC10_0412: oligopeptide/dipeptide ABC transporter, ATPase subunit [K02031]
  GYMC10_1243: ABC transporter related protein [K02031]
  GYMC10_1306: oligopeptide/dipeptide ABC transporter, ATPase subunit [K02031]
  GYMC10_1364: oligopeptide/dipeptide ABC transporter, ATPase subunit [K02031]
  GYMC10_3103: oligopeptide/dipeptide ABC transporter, ATPase subunit [K02031]
  GYMC10_3372: oligopeptide/dipeptide ABC transporter, ATPase subunit [K02031]
  GYMC10_3934: oligopeptide/dipeptide ABC transporter, ATPase subunit [K02031]
  GYMC10_6314: oligopeptide/dipeptide ABC transporter, ATPase subunit [K02031]
  GYMC10_0361: oligopeptide/dipeptide ABC transporter, ATPase subunit [K02032]
  GYMC10_0411: oligopeptide/dipeptide ABC transporter, ATPase subunit [K02032]
  GYMC10_1307: oligopeptide/dipeptide ABC transporter, ATPase subunit [K02032]
  GYMC10_1365: ABC transporter related protein [K02032]
  GYMC10_3371: oligopeptide/dipeptide ABC transporter, ATPase subunit [K02032]
  GYMC10_3933: oligopeptide/dipeptide ABC transporter, ATPase subunit [K02032]
  GYMC10_6313: oligopeptide/dipeptide ABC transporter, ATPase subunit [K02032]
  GYMC10_6338: membrane protein insertase, YidC/Oxa1 family [K03217]
  GYMC10_1367: two component transcriptional regulator, LuxR family [K07691]
  GYMC10_5764: preprotein translocase, SecE subunit [K03073]
  GYMC10_0265: preprotein translocase, SecG subunit [K03075]
  GYMC10_5728: preprotein translocase, SecY subunit [K03076]
  GYMC10_1563: preprotein translocase, YajC subunit [K03210]
  GYMC10_5858: preprotein translocase, SecA subunit [K03070; EC 7.4.2.8]
  GYMC10_4239: signal recognition particle-docking protein FtsY [K03110]
  GYMC10_4231: signal recognition particle protein [K03106; EC 3.6.5.4]
  GYMC10_5881: two component transcriptional regulator, LuxR family [K07692]
  GYMC10_0126: response regulator receiver protein [K02490]
  GYMC10_2115: sporulation transcriptional activator Spo0A [K07699]
  GYMC10_3455: integral membrane sensor signal transduction histidine kinase [K20487; EC 2.7.13.3]
  GYMC10_4753: integral membrane sensor signal transduction histidine kinase [K20487; EC 2.7.13.3]
  GYMC10_3454: two component transcriptional regulator, winged helix family [K20488]
  GYMC10_4752: two component transcriptional regulator, winged helix family [K20488]
